One subsystem of iPfu, Genome-scale metabolic model of Pyrococcus furiosus Strain DSM 3638 (zhanglab/GEM-iPfu), a genome-scale metabolic model of an organism or community that the file does not name: 3 reactions and 3 genes.

reaction | equation | compartment | EC | gene rule | PMID
L-Aspartate:tRNAAsp ligase (AMP-forming) | ATP + L-Aspartic acid (Asp-L) + tRNA(Asn) <=> Diphosphate + AMP + aspartate-tRNA(asn) | cytosol | 6.1.1.23 | PF0869 | -
adenosylcobyric acid:(R)-1-aminopropan-2-ol ligase (ADP-forming) | ATP + (R)-1-Aminopropan-2-ol + adenosyl-cobyric acid => H2O + ADP + Adenosyl cobinamide phosphate | cytosol | 6.3.1.10 | PF0296 | -
reduced coenzyme F420:oxygen oxidoreductase | O2 + 2 coenzyme ferredoxin 420-2 (reduced) <=> 2 H2O + 2 coenzyme ferredoxin 420-2 (oxidized) | cytosol | 1.5.3.22 | PF0751 | -

Genes: PF0869, PF0296, PF0751

Subsystem: "Other"